Pathway: Lipopolysaccharide biosynthesis - Burkholderia mallei 6
KEGG pathway bmae00540
Organism: Burkholderia mallei 6 (Prokaryotes > Bacteria > Betaproteobacteria > Burkholderia)
Genes are placed on KEGG's reference pathway by orthology. The organism may not use every step.
Class: Metabolism > Glycan biosynthesis and metabolism

[KDO2-lipid A biosynthesis, Raetz pathway, LpxL-LpxM type (module M00060, partly present)]
(1) UDP-N-acetyl-alpha-D-glucosamine => UDP-3-O-(3-hydroxytetradecanoyl)-N-acetylglucosamine. (3R)-3-Hydroxytetradecanoyl-[acyl-carrier protein] + UDP-N-acetyl-alpha-D-glucosamine <=> Acyl-carrier protein + UDP-3-O-(3-hydroxytetradecanoyl)-N-acetylglucosamine (R04567, EC 2.3.1.129). Catalysed by UDP-N-acetylglucosamine acyltransferase: lpxA (DM78_1858).
(2) UDP-3-O-(3-hydroxytetradecanoyl)-N-acetylglucosamine => UDP-3-O-(3-hydroxytetradecanoyl)-D-glucosamine. UDP-3-O-(3-hydroxytetradecanoyl)-N-acetylglucosamine + H2O <=> UDP-3-O-(3-hydroxytetradecanoyl)-D-glucosamine + Acetate (R04587, EC 3.5.1.108). Catalysed by UDP-3-O-[3-hydroxymyristoyl] N-acetylglucosamine deacetylase: DM78_2658, lpxC (DM78_717).
(3) UDP-3-O-(3-hydroxytetradecanoyl)-D-glucosamine => UDP-2,3-bis(3-hydroxytetradecanoyl)glucosamine. UDP-3-O-(3-hydroxytetradecanoyl)-D-glucosamine + (3R)-3-Hydroxytetradecanoyl-[acyl-carrier protein] <=> UDP-2,3-bis(3-hydroxytetradecanoyl)glucosamine + Acyl-carrier protein (R04550, EC 2.3.1.191). Catalysed by UDP-3-O-[3-hydroxymyristoyl] glucosamine N-acyltransferase: lpxD (DM78_1860).
(4) UDP-2,3-bis(3-hydroxytetradecanoyl)glucosamine => Lipid X. UDP-2,3-bis(3-hydroxytetradecanoyl)glucosamine + H2O <=> UMP + Lipid X (R04549, EC 3.6.1.54). Catalysed by UDP-2,3-diacylglucosamine hydrolase: lpxH (DM78_1963).
(5) UDP-2,3-bis(3-hydroxytetradecanoyl)glucosamine + Lipid X => Lipid A disaccharide. UDP-2,3-bis(3-hydroxytetradecanoyl)glucosamine + Lipid X <=> UDP + Lipid A disaccharide (R04606, EC 2.4.1.182). Catalysed by lipid-A-disaccharide synthase: lpxB (DM78_1857).
(6) Lipid A disaccharide => 2,3,2'3'-Tetrakis(3-hydroxytetradecanoyl)-D-glucosaminyl-1,6-beta-D-glucosamine 1,4'-bisphosphate. ATP + Lipid A disaccharide <=> ADP + 2,3,2'3'-Tetrakis(3-hydroxytetradecanoyl)-D-glucosaminyl-1,6-beta-D-glucosamine 1,4'-bisphosphate (R04657, EC 2.7.1.130). Catalysed by tetraacyldisaccharide 4'-kinase: lpxK (DM78_871).
(7) 2,3,2'3'-Tetrakis(3-hydroxytetradecanoyl)-D-glucosaminyl-1,6-beta-D-glucosamine 1,4'-bisphosphate => 3-Deoxy-D-manno-octulosonyl-lipid IV(A). 2,3,2'3'-Tetrakis(3-hydroxytetradecanoyl)-D-glucosaminyl-1,6-beta-D-glucosamine 1,4'-bisphosphate + CMP-3-deoxy-D-manno-octulosonate <=> 3-Deoxy-D-manno-octulosonyl-lipid IV(A) + CMP (R04658, EC 2.4.99.12). Catalysed by 3-deoxy-D-manno-octulosonic-acid transferase: DM78_891.
(8) 3-Deoxy-D-manno-octulosonyl-lipid IV(A) => KDO2-lipid IVA. 3-Deoxy-D-manno-octulosonyl-lipid IV(A) + CMP-3-deoxy-D-manno-octulosonate <=> KDO2-lipid IVA + CMP (R05074, EC 2.4.99.13). Catalysed by 3-deoxy-D-manno-octulosonic-acid transferase: DM78_891.
(9) KDO2-lipid IVA => Lauroyl-KDO2-lipid IV(A). Dodecanoyl-[acyl-carrier protein] + KDO2-lipid IVA <=> Lauroyl-KDO2-lipid IV(A) + Acyl-carrier protein (R05146, EC 2.3.1.241). Catalysed by Kdo2-lipid IVA lauroyltransferase/acyltransferase: DM78_2734.
(10) Lauroyl-KDO2-lipid IV(A) => KDO2-lipid A. Reaction R05075. No gene is listed for this step.

[Further reactions]
* Lipid IVB => Deacyl-lipid IVB. Lipid IVB + H2O <=> Deacyl-lipid IVB + (R)-3-Hydroxymyristic acid (R12198, EC 3.1.1.-). Catalysed by lipid A 3-O-deacylase: DM78_739.
* 2,3,2'3'-Tetrakis(3-hydroxytetradecanoyl)-D-glucosaminyl-1,6-beta-D-glucosamine 1,4'-bisphosphate => Deacyl-lipid IVA. 2,3,2'3'-Tetrakis(3-hydroxytetradecanoyl)-D-glucosaminyl-1,6-beta-D-glucosamine 1,4'-bisphosphate + H2O <=> Deacyl-lipid IVA + (R)-3-Hydroxymyristic acid (R12199, EC 3.1.1.-). Catalysed by lipid A 3-O-deacylase: DM78_739.
* Octadecanoyl-[acyl-carrier protein] + H. pylori KDO2-lipid IVA <=> Stearoyl-KDO2-lipid IVA + Acyl-carrier protein (R12193, EC 2.3.1.-). Catalysed by Kdo2-lipid IVA lauroyltransferase/acyltransferase: DM78_2734.
* 3-Deoxy-D-manno-octulosonyl-lipid IV(A) + CMP-3-deoxy-D-manno-octulosonate <=> Di[3-deoxy-D-manno-octulosonyl]-lipid IV(A) + CMP (R06285, EC 2.4.99.13). Catalysed by 3-deoxy-D-manno-octulosonic-acid transferase: DM78_891.

[Other genes on the map]
* rfaC (DM78_889): lipopolysaccharide heptosyltransferase I [K02841; EC 2.4.99.23]
* rfaC (DM78_965): lipopolysaccharide heptosyltransferase I [K02841; EC 2.4.99.23]
* rfaF (DM78_307): lipopolysaccharide heptosyltransferase II [K02843; EC 2.4.99.24]
* DM78_2447: glycosyltransferase 9 family protein [K02849; EC 2.4.99.25]
